One subsystem of Generated by homology with MetaCyc database (JunGeng/Microbiota-D3), a genome-scale metabolic model of Thomasclavelia ramosa DSM 1402: 3 reactions and 3 genes.

reaction | equation | compartment | EC | gene rule | PMID
(R)3-hydroxydecenoyl-[acp]-[acyl-carrier protein]hydro-lyase (trans-Delta2-decenoyl-[acyl-carrier-protein]-forming);(R)-3-hydroxydecanoyl-[acp] dehydratase;(3R)-3-hydroxydecanoyl-[acyl-carrier protein] dehydratase;3-hydroxydecanoyl-[acp] dehydrase;(3R)-3-hydroxydecanoyl-[acp] dehydratase;3-hydroxydecanoyl-[acyl-carrier-protein] dehydratase | (R)-3-Hydroxydecanoyl-[acyl-carrier protein] => O-(S-2E-decenoylpantetheine-4'-phosphoryl)-L-serine residue + H2O | system | 2.3.1.86, 2.3.1.85, 4.2.1.59 | fabZ [WP_008792258.1] | -
crotonyl-[acyl-carrier-protein] reductase (NADH);crotonyl-[acp] reductase | Crotonyl-ACPs + NADH + H+ => Butyryl-ACP + NAD+ | system | 1.3.1.9 | I6I62_RS11240 [WP_003538987.1] | -
acetoacetyl-[acp] reductase;acetoacyl-[acp] reductase;acetoacetyl-[acyl-carrier-protein]:NADPH+ oxidoreductase;acetoacetyl-[acyl-carrier protein] reductase;3-oxoacyl-[acyl-carrier-protein] reductase | Acetoacetyl-ACP + NADPH + H+ => Beta-3-hydroxybutyryl-ACPs + NADP+ | system | 2.3.1.86, 2.3.1.85, 1.1.1.100 | WP_003538984.1 | -

Genes: fabZ, I6I62_RS11240, WP_003538984.1

Subsystem: palmitate biosynthesis II (bacteria and plants)